Fischerella-sp-NIES-3754 (paromita98/RECONSTRUCTION-OF-GENOME-SCALE-METABOLIC-MODEL): sedoheptulose bisphosphate bypass
Organism: an organism or community that the file does not name
4 reactions and 1 gene.

- D-fructose-1,6-bisphosphate ⇌ Glycerone-phosphate + Glyceraldehyde3-phosphate in the cytosol. D-fructose-1,6-bisphosphate D-glyceraldehyde-3-phosphate-lyase (glycerone-phosphate-forming) (EC 4.1.2.13, 4.1.2.7), encoded by NZ_AP017305_1_3474520_3475569.
- Sedoheptulose 1,7-bisphosphate ⇌ Glycerone-phosphate + D-Erythrose4-phosphate in the cytosol. Sedoheptulose 1,7-bisphosphate D-glyceraldehyde-3-phosphate-lyase (EC 4.1.2.13, 4.1.2.7), encoded by NZ_AP017305_1_3474520_3475569.
- D-fructose-1-phosphate ⇌ Glycerone-phosphate + D-Glyceraldehyde in the cytosol. D-Fructose 1-phosphate D-glyceraldehyde-3-phosphate-lyase (EC 4.1.2.13, 4.1.2.7), encoded by NZ_AP017305_1_3474520_3475569.
- 1,6-di-O-phosphonato-beta-D-fructofuranose ⇌ Glycerone-phosphate + Glyceraldehyde3-phosphate in the cytosol. beta-D-fructose-1,6-bisphosphate D-glyceraldehyde-3-phosphate-lyase (glycerone-phosphate-forming) (EC 4.1.2.13, 4.1.2.7), encoded by NZ_AP017305_1_3474520_3475569.